Vitamin B12 metabolism in Staphylococcus epidermidis NIH05003
Subsystem of AGORA2 Staphylococcus epidermidis NIH05003, a genome-scale metabolic model of Staphylococcus epidermidis NIH05003, version 2.01. It holds 11 reactions and 7 genes.

- ATP + Cobinamide + proton <-> Adenosyl cobinamide + triphosphate(5-) in the cytosol. Cobinamide adenyltransferase (EC 2.5.1.17), no gene assigned.
- Adenosyl cobinamide + ATP -> Adenosyl cobinamide phosphate + ADP + proton in the cytosol. Adenosyl cobinamide kinase (EC 2.7.1.156), encoded by HMPREF1388_RS02200 or EQW00_RS03080 [WP_002456635.1].
- Adenosyl cobinamide phosphate + GTP + proton -> Adenosine-GDP-cobinamide + Diphosphate in the cytosol. Adenosyl cobinamide phosphate guanyltransferase (EC 2.7.1.156), no gene assigned.
- Adenosine-GDP-cobinamide + N1-(alpha-D-ribosyl)-5,6-dimethylbenzimidazole -> Adenosylcobalamin + GMP + proton in the cytosol. Adenosylcobalamin 5-phosphate synthase (EC 3.1.3.73), no gene assigned.
- Adenosyl cobinamide + GTP -> Adenosyl cobinamide phosphate + GDP + proton in the cytosol. Adenosyl cobinamide kinase (GTP) (EC 2.7.1.156), encoded by EQW00_RS03080 [WP_002456635.1] or HMPREF1388_RS02200.
- 2 S-Adenosyl-L-methionine + Coproporphyrinogen III -> 2 Carbon dioxide + 2 5-Deoxyadenosine + 2 L-methionine + Protoporphyrinogen IX in the cytosol. Oxygen Independent coproporphyrinogen-III oxidase (EC 1.3.99.22), no gene assigned.
- N1-(5-Phospho-alpha-D-ribosyl)-5,6-dimethylbenzimidazole + Water -> hydrogenphosphate + N1-(alpha-D-ribosyl)-5,6-dimethylbenzimidazole in the cytosol. alpha-ribazole 5-phosphate phosphatase (EC 3.1.3.-), no gene assigned.
- S-Adenosyl-L-methionine + Uroporphyrinogen III <-> S-Adenosyl-L-homocysteine + proton + Precorrin 1 in the cytosol. S adenosyl L methionine uroporphyrinogen III C methyltransferase, encoded by HMPREF1388_RS03410 or HMPREF1388_RS02470.
- S-Adenosyl-L-methionine + Precorrin 1 <-> S-Adenosyl-L-homocysteine + dihydrosirohydrochlorin in the cytosol. S adenosyl L methionine precorrin 1 C methyltransferase, encoded by HMPREF1388_RS03410 or HMPREF1388_RS02470.
- dihydrosirohydrochlorin + Nicotinamide adenine dinucleotide -> proton + Nicotinamide adenine dinucleotide - reduced + sirohydrochlorin in the cytosol. sirohydrochlorin dehydrogenase (NAD) (EC 1.3.1.76, 2.1.1.107), encoded by 1155133.3.1584_2.peg or 1155133.3.1585_1.peg or 1155133.3.1780_2.peg.
- Fe2+ + sirohydrochlorin -> 3 proton + Siroheme in the cytosol. sirohydrochlorin ferrochelatase (EC 2.1.1.107, 1.3.1.76, 4.99.1.4), no gene assigned.

Genes: HMPREF1388_RS02200, EQW00_RS03080, HMPREF1388_RS03410, HMPREF1388_RS02470, 1155133.3.1584_2.peg, 1155133.3.1585_1.peg, 1155133.3.1780_2.peg